A KEGG organism pathway
Organism: Acidianus brierleyi (Prokaryotes > Archaea > Thermoproteota > Acidianus)
Genes are placed on KEGG's reference pathway by orthology. The organism may not use every step.
Only part of this genome's gene assignments is listed here. (part 1 of 3)

[Reaction sequence 1]
Step 1: Acetyl-CoA <=> Malonyl-CoA. ATP + Acetyl-CoA + HCO3- <=> ADP + Orthophosphate + Malonyl-CoA (R00742, EC 6.4.1.2). Catalysed by acetyl-CoA/propionyl-CoA carboxylase: DFR85_05890; acetyl-CoA/propionyl-CoA carboxylase: DFR85_05880; biotin carboxyl carrier protein: DFR85_05885.
Step 2: Malonyl-CoA <=> 3-Oxopropanoate. 3-Oxopropanoate + CoA + NADP+ <=> Malonyl-CoA + NADPH + H+ (R00740, EC 1.2.1.75). Catalysed by malonyl-CoA/succinyl-CoA reductase (NADPH): asd (DFR85_01565).
Step 3: 3-Oxopropanoate <=> 3-Hydroxypropanoate. 3-Hydroxypropanoate + NADP+ <=> 3-Oxopropanoate + NADPH + H+ (R09289, EC 1.1.1.298). Catalysed by 3-hydroxypropionate dehydrogenase (NADP+): DFR85_09210.
Step 4: 3-Hydroxypropanoate <=> 3-Hydroxypropionyl-CoA. 3-Hydroxypropionyl-CoA + Diphosphate + AMP <=> 3-Hydroxypropanoate + CoA + ATP (R09286, EC 6.2.1.36). Catalysed by 3-hydroxypropionyl-coenzyme A synthetase: acs (DFR85_11750).
Step 5: 3-Hydroxypropionyl-CoA <=> Propenoyl-CoA. 3-Hydroxypropionyl-CoA <=> Propenoyl-CoA + H2O (R03045, EC 4.2.1.116, 4.2.1.17). Catalysed by enoyl-CoA hydratase: DFR85_15385; 3-hydroxypropionyl-coenzyme A dehydratase: DFR85_09170.
Step 6: Propenoyl-CoA <=> Propanoyl-CoA. Propanoyl-CoA + NADP+ <=> Propenoyl-CoA + NADPH + H+ (R00919, EC 1.3.1.84). Catalysed by acryloyl-coenzyme A reductase: DFR85_01205.
Step 7: Propanoyl-CoA <=> (S)-Methylmalonyl-CoA. ATP + Propanoyl-CoA + HCO3- <=> ADP + Orthophosphate + (S)-Methylmalonyl-CoA (R01859, EC 6.4.1.3). Catalysed by acetyl-CoA/propionyl-CoA carboxylase: DFR85_05890; acetyl-CoA/propionyl-CoA carboxylase: DFR85_05880; biotin carboxyl carrier protein: DFR85_05885.
Step 8: (S)-Methylmalonyl-CoA <=> (R)-Methylmalonyl-CoA. (R)-Methylmalonyl-CoA <=> (S)-Methylmalonyl-CoA (R02765, EC 5.1.99.1). Catalysed by methylmalonyl-CoA/ethylmalonyl-CoA epimerase: mce (DFR85_00820).
Step 9: (R)-Methylmalonyl-CoA <=> Succinyl-CoA (R00833, EC 5.4.99.2). Catalysed by methylmalonyl-CoA mutase, N-terminal domain: DFR85_00815; methylmalonyl-CoA mutase, C-terminal domain: DFR85_08400.
Step 10: Succinyl-CoA <=> Succinate semialdehyde. Succinyl-CoA + NADPH + H+ <=> Succinate semialdehyde + NADP+ + CoA (R09280, EC 1.2.1.76). Catalysed by malonyl-CoA/succinyl-CoA reductase (NADPH): asd; succinyl-CoA reductase: DFR85_12665, DFR85_14580.
Step 11: Succinate semialdehyde <=> 4-Hydroxybutanoic acid. 4-Hydroxybutanoic acid + NADP+ <=> Succinate semialdehyde + H+ + NADPH (R09281, EC 1.1.1.-). Catalysed by succinate semialdehyde reductase (NADPH): DFR85_01155.
Step 12: 4-Hydroxybutanoic acid <=> 4-Hydroxybutyryl-CoA. 4-Hydroxybutanoic acid + ATP + CoA <=> 4-Hydroxybutyryl-CoA + AMP + Diphosphate (R09279, EC 6.2.1.40). Catalysed by 4-hydroxybutyrate---CoA ligase (AMP-forming): DFR85_15495; 4-hydroxybutyrate---CoA ligase (AMP-forming): DFR85_01145; 4-hydroxybutyrate---CoA ligase (AMP-forming): DFR85_14760.
Step 13: 4-Hydroxybutyryl-CoA <=> Crotonoyl-CoA. 4-Hydroxybutyryl-CoA <=> Crotonoyl-CoA + H2O (R10782, EC 4.2.1.120). Catalysed by 4-hydroxybutyryl-CoA dehydratase / vinylacetyl-CoA-Delta-isomerase: DFR85_01140, DFR85_12315.
Step 14: Crotonoyl-CoA <=> (S)-3-Hydroxybutanoyl-CoA. (S)-3-Hydroxybutanoyl-CoA <=> Crotonoyl-CoA + H2O (R03026, EC 4.2.1.17). Catalysed by enoyl-CoA hydratase: DFR85_15385; enoyl-CoA hydratase / 3-hydroxyacyl-CoA dehydrogenase: DFR85_01150, DFR85_14610.
Step 15: (S)-3-Hydroxybutanoyl-CoA <=> Acetoacetyl-CoA. (S)-3-Hydroxybutanoyl-CoA + NAD+ <=> Acetoacetyl-CoA + NADH + H+ (R01975, EC 1.1.1.35). Catalysed by enoyl-CoA hydratase / 3-hydroxyacyl-CoA dehydrogenase: DFR85_01150, DFR85_14610.
Step 16: Acetoacetyl-CoA <=> Acetyl-CoA. 2 Acetyl-CoA <=> CoA + Acetoacetyl-CoA (R00238, EC 2.3.1.9). Catalysed by acetyl-CoA C-acetyltransferase: DFR85_00610, DFR85_10215, DFR85_13830, DFR85_13835, DFR85_14625, DFR85_15335, DFR85_15390.

[Reaction sequence 2 (genes listed for only part of it)]
Step 1: Acetyl-CoA + Oxaloacetate <=> Citrate. Citrate + CoA <=> Acetyl-CoA + H2O + Oxaloacetate (R00351, EC 2.3.3.1, 2.3.3.5). Catalysed by citrate synthase: DFR85_05845, DFR85_15820.
Step 2: Citrate <=> Isocitrate. Citrate <=> cis-Aconitate + H2O (R01325, EC 4.2.1.3). Catalysed by aconitate hydratase: acnA (DFR85_11915). Then: Isocitrate <=> cis-Aconitate + H2O (R01900, EC 4.2.1.3). Catalysed by aconitate hydratase: acnA. Alternatively: Citrate <=> Isocitrate (R01324, EC 4.2.1.3). Catalysed by aconitate hydratase: acnA.
Step 3: Isocitrate <=> 2-Oxoglutarate. Isocitrate + NADP+ <=> Oxalosuccinate + NADPH + H+ (R01899, EC 1.1.1.42). Catalysed by isocitrate dehydrogenase: DFR85_01585. Then: Oxalosuccinate <=> 2-Oxoglutarate + CO2 (R00268, EC 1.1.1.42). Catalysed by isocitrate dehydrogenase: DFR85_01585. Alternatively: Isocitrate + NADP+ <=> 2-Oxoglutarate + CO2 + NADPH + H+ (R00267, EC 1.1.1.42). Catalysed by isocitrate dehydrogenase: DFR85_01585.
Step 4: 2-Oxoglutarate + Enzyme N6-(lipoyl)lysine => [Dihydrolipoyllysine-residue succinyltransferase] S-succinyldihydrolipoyllysine. Reaction R00621 then R03316 or R01700.
Step 5: [Dihydrolipoyllysine-residue succinyltransferase] S-succinyldihydrolipoyllysine => Succinyl-CoA + Enzyme N6-(dihydrolipoyl)lysine. Reaction R02570.
Step 6: Enzyme N6-(dihydrolipoyl)lysine <=> Enzyme N6-(lipoyl)lysine. Enzyme N6-(dihydrolipoyl)lysine + NAD+ <=> Enzyme N6-(lipoyl)lysine + NADH + H+ (R07618, EC 1.8.1.4). Catalysed by dihydrolipoyl dehydrogenase: DFR85_02120, DFR85_09125, lpdA (DFR85_09320), DFR85_11405.
* Alternative to steps 4-5: 2-Oxoglutarate <=> Succinyl-CoA. 2 Reduced ferredoxin + Succinyl-CoA + CO2 + 2 H+ <=> 2 Oxidized ferredoxin + 2-Oxoglutarate + CoA (R01197, EC 1.2.7.11, 1.2.7.3). Catalysed by 2-oxoglutarate/2-oxoacid ferredoxin oxidoreductase subunit alpha: DFR85_02180, DFR85_12545; 2-oxoglutarate/2-oxoacid ferredoxin oxidoreductase subunit beta: DFR85_02175, DFR85_12540.
Step 7: Succinyl-CoA <=> Succinate. ATP + Succinate + CoA <=> ADP + Orthophosphate + Succinyl-CoA (R00405, EC 6.2.1.5). Catalysed by succinyl-CoA synthetase alpha subunit: sucD (DFR85_11305); succinyl-CoA synthetase beta subunit: DFR85_11300.
Step 8: Succinate <=> Fumarate. Quinone + Succinate <=> Hydroquinone + Fumarate (R02164, EC 1.3.5.1). Catalysed by succinate dehydrogenase flavoprotein subunit: DFR85_06080; succinate dehydrogenase iron-sulfur subunit: sdhB (DFR85_03550), DFR85_06085; succinate dehydrogenase cytochrome b subunit: DFR85_03555, DFR85_06090; succinate dehydrogenase subunit D: DFR85_06095.
Step 9: Fumarate <=> (S)-Malate. (S)-Malate <=> Fumarate + H2O (R01082, EC 4.2.1.2). Catalysed by fumarate hydratase, class II: DFR85_11775.
Step 10: (S)-Malate <=> Oxaloacetate. (S)-Malate + NAD+ <=> Oxaloacetate + NADH + H+ (R00342, EC 1.1.1.37). Catalysed by malate dehydrogenase: DFR85_15840.

[Reaction sequence 3]
Step 1: ADP <=> dADP. dADP + Thioredoxin disulfide + H2O <=> Thioredoxin + ADP (R02017, EC 1.17.4.1). Catalysed by ribonucleoside-diphosphate reductase alpha chain: DFR85_10720; ribonucleoside-diphosphate reductase beta chain: DFR85_14825.
Step 2: dADP <=> dATP. ATP + dADP <=> ADP + dATP (R01137, EC 2.7.4.6). Catalysed by nucleoside-diphosphate kinase: DFR85_07720.
Step 3: New starting compound: GDP <=> dGDP. dGDP + Thioredoxin disulfide + H2O <=> GDP + Thioredoxin (R02019, EC 1.17.4.1). Catalysed by ribonucleoside-diphosphate reductase alpha chain: DFR85_10720; ribonucleoside-diphosphate reductase beta chain: DFR85_14825.
Step 4: dGDP <=> dGTP. ATP + dGDP <=> ADP + dGTP (R01857, EC 2.7.4.6). Catalysed by nucleoside-diphosphate kinase: DFR85_07720.
Step 5: New starting compound: CDP <=> dCDP. dCDP + Thioredoxin disulfide + H2O <=> Thioredoxin + CDP (R02024, EC 1.17.4.1). Catalysed by ribonucleoside-diphosphate reductase alpha chain: DFR85_10720; ribonucleoside-diphosphate reductase beta chain: DFR85_14825.
Step 6: dCDP <=> dCTP. ATP + dCDP <=> ADP + dCTP (R02326, EC 2.7.4.6). Catalysed by nucleoside-diphosphate kinase: DFR85_07720.
Step 7: New starting compound: UDP <=> dUDP. dUDP + Thioredoxin disulfide + H2O <=> Thioredoxin + UDP (R02018, EC 1.17.4.1). Catalysed by ribonucleoside-diphosphate reductase alpha chain: DFR85_10720; ribonucleoside-diphosphate reductase beta chain: DFR85_14825.
Step 8: dUDP <=> dUTP. ATP + dUDP <=> ADP + dUTP (R02331, EC 2.7.4.6). Catalysed by nucleoside-diphosphate kinase: DFR85_07720.

[Reaction sequence 4 (genes listed for only part of it)]
Step 1: Oxaloacetate + Propanoyl-CoA <=> 2-Methylcitrate. 2-Methylcitrate + CoA <=> Propanoyl-CoA + Oxaloacetate + H2O (R00931, EC 2.3.3.5). Catalysed by 2-methylcitrate synthase: DFR85_05845.
Step 2: 2-Methylcitrate <=> 2-Methyl-trans-aconitate. Reaction R11263.
Step 3: 2-Methyl-trans-aconitate <=> (Z)-But-2-ene-1,2,3-tricarboxylate. Reaction R11264.
* Alternative to steps 2-3: 2-Methylcitrate <=> (Z)-But-2-ene-1,2,3-tricarboxylate. 2-Methylcitrate <=> (Z)-But-2-ene-1,2,3-tricarboxylate + H2O (R04424, EC 4.2.1.79). Catalysed by 2-methylcitrate dehydratase: DFR85_15835.
Step 4: (Z)-But-2-ene-1,2,3-tricarboxylate <=> (2S,3R)-3-Hydroxybutane-1,2,3-tricarboxylate. (2S,3R)-3-Hydroxybutane-1,2,3-tricarboxylate <=> (Z)-But-2-ene-1,2,3-tricarboxylate + H2O (R04425, EC 4.2.1.99). Catalysed by aconitate hydratase A / 2-methylisocitrate dehydratase: acnA.
Step 5: (2S,3R)-3-Hydroxybutane-1,2,3-tricarboxylate <=> Succinate. (2S,3R)-3-Hydroxybutane-1,2,3-tricarboxylate <=> Pyruvate + Succinate (R00409, EC 4.1.3.30). Catalysed by methylisocitrate lyase: prpB (DFR85_15830).
Step 6: Succinate <=> Fumarate. Reaction R02164 (DFR85_06080, sdhB, DFR85_06085, DFR85_03555, DFR85_06090, DFR85_06095), as in step 8 of reaction sequence 2.
Step 7: Fumarate <=> (S)-Malate. Reaction R01082 (DFR85_11775), as in step 9 of reaction sequence 2.
Step 8: (S)-Malate <=> Oxaloacetate. Reaction R00342 (DFR85_15840), as in step 10 of reaction sequence 2.

[Reaction sequence 5 (genes listed for only part of it)]
Step 1: Geranylgeranyl diphosphate <=> Prephytoene diphosphate. 2 Geranylgeranyl diphosphate <=> Diphosphate + Prephytoene diphosphate (R02065, EC 2.5.1.32). Catalysed by 15-cis-phytoene synthase: DFR85_14895.
Step 2: Prephytoene diphosphate <=> 15-cis-Phytoene. Prephytoene diphosphate <=> Diphosphate + 15-cis-Phytoene (R04218, EC 2.5.1.32). Catalysed by 15-cis-phytoene synthase: DFR85_14895.
Step 3: 15-cis-Phytoene <=> 15,9'-dicis-Phytofluene. Reaction R09653.
Step 4: 15,9'-dicis-Phytofluene <=> 9,15,9'-tricis-zeta-Carotene. Reaction R09654.
Step 5: 9,15,9'-tricis-zeta-Carotene <=> 9,9'-dicis-zeta-Carotene. Reaction R09655.
Step 6: 9,9'-dicis-zeta-Carotene <=> 7,9,9'-tricis-Neurosporene. Reaction R09656.
Step 7: 7,9,9'-tricis-Neurosporene <=> 7,9,7',9'-tetracis-Lycopene. Reaction R09658.
Step 8: 7,9,7',9'-tetracis-Lycopene <=> Lycopene. Reaction R07512.
Step 9: From the product of step 2: 15-cis-Phytoene <=> all-trans-Phytofluene. 15-cis-Phytoene + Acceptor <=> all-trans-Phytofluene + Reduced acceptor (R09692, EC 1.3.99.28, 1.3.99.29, 1.3.99.31). Catalysed by phytoene desaturase: crtI (DFR85_14905).
Step 10: all-trans-Phytofluene <=> all-trans-zeta-Carotene. all-trans-Phytofluene + Acceptor <=> all-trans-zeta-Carotene + Reduced acceptor (R04787, EC 1.3.99.28, 1.3.99.29, 1.3.99.31). Catalysed by phytoene desaturase: crtI.
Step 11: all-trans-zeta-Carotene <=> all-trans-Neurosporene. all-trans-zeta-Carotene + Reduced acceptor + Oxygen <=> all-trans-Neurosporene + 2 H2O + Acceptor (R04798, EC 1.3.99.26, 1.3.99.28, 1.3.99.31). Catalysed by phytoene desaturase: crtI.
Step 12: all-trans-Neurosporene <=> Lycopene. all-trans-Neurosporene + Reduced acceptor + Oxygen <=> Lycopene + Acceptor + 2 H2O (R04800, EC 1.3.99.26, 1.3.99.31). Catalysed by phytoene desaturase: crtI.

[Reaction sequence 6 (genes listed for only part of it)]
Step 1: Chorismate <=> Anthranilate. Chorismate + Ammonia <=> Anthranilate + Pyruvate + H2O (R00985, EC 4.1.3.27). Catalysed by anthranilate synthase component I: DFR85_10565. Alternatively: Chorismate + L-Glutamine <=> Anthranilate + Pyruvate + L-Glutamate (R00986, EC 4.1.3.27). Catalysed by anthranilate synthase component I: DFR85_10565.
Step 2: Anthranilate <=> N-(5-Phospho-D-ribosyl)anthranilate. N-(5-Phospho-D-ribosyl)anthranilate + Diphosphate <=> Anthranilate + 5-Phospho-alpha-D-ribose 1-diphosphate (R01073, EC 2.4.2.18). Catalysed by anthranilate phosphoribosyltransferase: trpD (DFR85_10575).
Step 3: N-(5-Phospho-D-ribosyl)anthranilate <=> 1-(2-Carboxyphenylamino)-1-deoxy-D-ribulose 5-phosphate. Reaction R03509.
Step 4: 1-(2-Carboxyphenylamino)-1-deoxy-D-ribulose 5-phosphate <=> Indoleglycerol phosphate. 1-(2-Carboxyphenylamino)-1-deoxy-D-ribulose 5-phosphate <=> Indoleglycerol phosphate + CO2 + H2O (R03508, EC 4.1.1.48). Catalysed by indole-3-glycerol phosphate synthase: trpC (DFR85_10555).
Step 5: Indoleglycerol phosphate <=> L-Tryptophan. L-Serine + Indoleglycerol phosphate <=> L-Tryptophan + D-Glyceraldehyde 3-phosphate + H2O (R02722, EC 4.2.1.20). Catalysed by tryptophan synthase alpha chain: DFR85_10580; tryptophan synthase beta chain: DFR85_07335.

[Reaction sequence 7 (genes listed for only part of it)]
Step 1: Glycerone phosphate <=> D-Glyceraldehyde 3-phosphate. D-Glyceraldehyde 3-phosphate <=> Glycerone phosphate (R01015, EC 5.3.1.1). Catalysed by triosephosphate isomerase (TIM): tpiA (DFR85_11710).
Step 2: D-Glyceraldehyde 3-phosphate <=> 3-Phospho-D-glyceroyl phosphate. Reaction R01061 or R01063.
Step 3: 3-Phospho-D-glyceroyl phosphate <=> 3-Phospho-D-glycerate. ATP + 3-Phospho-D-glycerate <=> ADP + 3-Phospho-D-glyceroyl phosphate (R01512, EC 2.7.2.3). Catalysed by phosphoglycerate kinase: pgk (DFR85_10245).
Step 4: 3-Phospho-D-glycerate <=> 2-Phospho-D-glycerate. 2-Phospho-D-glycerate <=> 3-Phospho-D-glycerate (R01518, EC 5.4.2.11, 5.4.2.12). Catalysed by 2,3-bisphosphoglycerate-dependent phosphoglycerate mutase: DFR85_01320; 2,3-bisphosphoglycerate-independent phosphoglycerate mutase: DFR85_07960.
Step 5: 2-Phospho-D-glycerate <=> Phosphoenolpyruvate. 2-Phospho-D-glycerate <=> Phosphoenolpyruvate + H2O (R00658, EC 4.2.1.11). Catalysed by enolase 1/2/3: DFR85_10465.
Step 6: Phosphoenolpyruvate <=> Pyruvate. ATP + Pyruvate <=> ADP + Phosphoenolpyruvate (R00200, EC 2.7.1.40). Catalysed by pyruvate kinase: pyk (DFR85_01085), pyk (DFR85_14250).

[Reaction sequence 8]
Step 1: Glycine + Lipoylprotein <=> [Protein]-S8-aminomethyldihydrolipoyllysine + CO2 (R03425, EC 1.4.4.2). Catalysed by glycine cleavage system P protein (glycine dehydrogenase) subunit 1: DFR85_10440; glycine cleavage system P protein (glycine dehydrogenase) subunit 2: DFR85_10445.
Step 2: [Protein]-S8-aminomethyldihydrolipoyllysine + Tetrahydrofolate <=> Dihydrolipoylprotein + 5,10-Methylenetetrahydrofolate + Ammonia (R04125, EC 2.1.2.10). Catalysed by glycine cleavage system T protein (aminomethyltransferase): gcvT (DFR85_10435).
Step 3: Dihydrolipoylprotein <=> Lipoylprotein. Dihydrolipoylprotein + NAD+ <=> Lipoylprotein + NADH + H+ (R03815, EC 1.8.1.4). Catalysed by dihydrolipoyl dehydrogenase: DFR85_02120, DFR85_09125, lpdA, DFR85_11405.
Step 4: From the substrate of step 2: Glycine + Tetrahydrofolate <=> Ammonia + 5,10-Methylenetetrahydrofolate. Glycine + Tetrahydrofolate + NAD+ <=> 5,10-Methylenetetrahydrofolate + Ammonia + CO2 + NADH + H+ (R01221, EC 1.4.1.27). Catalysed by glycine cleavage system P protein (glycine dehydrogenase) subunit 1: DFR85_10440; glycine cleavage system P protein (glycine dehydrogenase) subunit 2: DFR85_10445; dihydrolipoyl dehydrogenase: DFR85_02120, DFR85_09125, lpdA, DFR85_11405; glycine cleavage system T protein (aminomethyltransferase): gcvT; glycine cleavage system H protein: gcvH (DFR85_10430), gcvH (DFR85_11815), DFR85_12780.

[Reaction sequence 9 (genes listed for only part of it)]
Step 1: L-2-Aminoadipate <=> LysW-gamma-L-alpha-aminoadipate. L-2-Aminoadipate + alpha-Aminoadipate carrier protein LysW + ATP <=> LysW-gamma-L-alpha-aminoadipate + ADP + Orthophosphate (R09775, EC 6.3.2.43). Catalysed by [lysine-biosynthesis-protein LysW]---L-2-aminoadipate ligase: lysX (DFR85_06560).
Step 2: LysW-gamma-L-alpha-aminoadipate <=> LysW-gamma-L-alpha-aminoadipyl 6-phosphate. LysW-gamma-L-alpha-aminoadipate + ATP <=> LysW-gamma-L-alpha-aminoadipyl 6-phosphate + ADP (R09776, EC 2.7.2.17). Catalysed by [amino group carrier protein]-L-2-aminoadipate/L-glutamate 6-kinase: DFR85_06575.
Step 3: LysW-gamma-L-alpha-aminoadipyl 6-phosphate <=> LysW-gamma-L-alpha-aminoadipate 6-semialdehyde. Reaction R09777.
Step 4: LysW-gamma-L-alpha-aminoadipate 6-semialdehyde <=> LysW-gamma-L-lysine. Reaction R09778.
Step 5: LysW-gamma-L-lysine <=> L-Lysine. LysW-gamma-L-lysine + H2O <=> L-Lysine + alpha-Aminoadipate carrier protein LysW (R09779, EC 3.5.1.130). Catalysed by [amino group carrier protein]-lysine/ornithine hydrolase: DFR85_06550.

[Reaction sequence 10 (genes listed for only part of it)]
Step 1: L-Glutamate <=> LysW-L-glutamate. L-Glutamate + alpha-Aminoadipate carrier protein LysW + ATP <=> LysW-L-glutamate + ADP + Orthophosphate (R10929, EC 6.3.2.60). Catalysed by glutamate---[amino group carrier protein] ligase: lysX (DFR85_09220).
Step 2: LysW-L-glutamate <=> LysW-L-glutamyl 5-phosphate. LysW-L-glutamate + ATP <=> LysW-L-glutamyl 5-phosphate + ADP (R10930, EC 2.7.2.19). Catalysed by [amino group carrier protein]-L-2-aminoadipate/L-glutamate 6-kinase: DFR85_06575.
Step 3: LysW-L-glutamyl 5-phosphate <=> LysW-L-glutamate 5-semialdehyde. Reaction R10931.
Step 4: LysW-L-glutamate 5-semialdehyde <=> LysW-L-ornithine. Reaction R10932.
Step 5: LysW-L-ornithine <=> L-Ornithine. LysW-L-ornithine + H2O <=> L-Ornithine + alpha-Aminoadipate carrier protein LysW (R10933, EC 3.5.1.132). Catalysed by [amino group carrier protein]-lysine/ornithine hydrolase: DFR85_06550.

[Reaction sequence 11]
Step 1: D-Fructose 6-phosphate <=> D-arabino-Hex-3-ulose 6-phosphate. D-arabino-Hex-3-ulose 6-phosphate <=> D-Fructose 6-phosphate (R05339, EC 5.3.1.27). Catalysed by 6-phospho-3-hexuloisomerase: hxlB (DFR85_06600).
Step 2: D-arabino-Hex-3-ulose 6-phosphate <=> D-Ribulose 5-phosphate. D-Ribulose 5-phosphate + Formaldehyde <=> D-arabino-Hex-3-ulose 6-phosphate (R05338, EC 4.1.2.43). Catalysed by 3-hexulose-6-phosphate synthase: DFR85_06830.
Step 3: D-Ribulose 5-phosphate <=> D-Ribose 5-phosphate. D-Ribose 5-phosphate <=> D-Ribulose 5-phosphate (R01056, EC 5.3.1.6). Catalysed by ribose 5-phosphate isomerase A: rpiA (DFR85_07520).

[Reaction sequence 12 (genes listed for only part of it)]
Step 1: 3-Methyl-2-oxobutanoic acid + Acetyl-CoA <=> alpha-Isopropylmalate. alpha-Isopropylmalate + CoA <=> Acetyl-CoA + 3-Methyl-2-oxobutanoic acid + H2O (R01213, EC 2.3.3.13). Catalysed by 2-isopropylmalate synthase: DFR85_08580, lysS (DFR85_10965).
Step 2: alpha-Isopropylmalate => (2R,3S)-3-Isopropylmalate. alpha-Isopropylmalate <=> 2-Isopropylmaleate + H2O (R03968, EC 4.2.1.33). Catalysed by 3-isopropylmalate/(R)-2-methylmalate dehydratase small subunit: DFR85_05800. Then: (2R,3S)-3-Isopropylmalate <=> 2-Isopropylmaleate + H2O (R04001, EC 4.2.1.33). Catalysed by 3-isopropylmalate/(R)-2-methylmalate dehydratase small subunit: DFR85_05800.
Step 3: (2R,3S)-3-Isopropylmalate <=> 4-Methyl-2-oxopentanoate. Reaction R04426 then R01652.

[Reaction sequence 13 (genes listed for only part of it)]
Step 1: Pyruvate + Thiamin diphosphate => 2-(alpha-Hydroxyethyl)thiamine diphosphate. Pyruvate + Thiamin diphosphate <=> 2-(alpha-Hydroxyethyl)thiamine diphosphate + CO2 (R00014, EC 2.2.1.6). Catalysed by acetolactate synthase I/II/III large subunit: DFR85_03345, DFR85_14405.
Step 2: 2-(alpha-Hydroxyethyl)thiamine diphosphate + Enzyme N6-(lipoyl)lysine => [Dihydrolipoyllysine-residue acetyltransferase] S-acetyldihydrolipoyllysine + Thiamin diphosphate. Reaction R03270.
Step 3: [Dihydrolipoyllysine-residue acetyltransferase] S-acetyldihydrolipoyllysine => Acetyl-CoA + Enzyme N6-(dihydrolipoyl)lysine. Reaction R02569.
* Alternative to steps 1-3: Pyruvate <=> Acetyl-CoA. Pyruvate + CoA + NAD+ <=> Acetyl-CoA + CO2 + NADH + H+ (R00209, EC 1.2.1.104). Catalysed by dihydrolipoyl dehydrogenase: DFR85_02120, DFR85_09125, lpdA, DFR85_11405. Alternatively: 2 Reduced ferredoxin + Acetyl-CoA + CO2 + 2 H+ <=> 2 Oxidized ferredoxin + Pyruvate + CoA (R01196, EC 1.2.7.1, 1.2.7.11). Catalysed by pyruvate ferredoxin oxidoreductase alpha subunit: DFR85_02440, DFR85_13880; pyruvate ferredoxin oxidoreductase beta subunit: DFR85_02435, DFR85_13885; pyruvate ferredoxin oxidoreductase delta subunit: DFR85_02445, DFR85_13875; pyruvate ferredoxin oxidoreductase gamma subunit: DFR85_02450, DFR85_13870; 2-oxoglutarate/2-oxoacid ferredoxin oxidoreductase subunit alpha: DFR85_02180, DFR85_12545; 2-oxoglutarate/2-oxoacid ferredoxin oxidoreductase subunit beta: DFR85_02175, DFR85_12540.
Step 4: Enzyme N6-(dihydrolipoyl)lysine <=> Enzyme N6-(lipoyl)lysine. Reaction R07618 (DFR85_02120, DFR85_09125, lpdA, DFR85_11405), as in step 6 of reaction sequence 2.

[Reaction sequence 14 (genes listed for only part of it)]
Step 1: Glycine + NAD+ <=> ADP-5-ethyl-4-methylthiazole-2-carboxylate. Reaction R12026.
Step 2: ADP-5-ethyl-4-methylthiazole-2-carboxylate <=> 2-(2-Carboxy-4-methylthiazol-5-yl)ethyl phosphate. Reaction R10711.
Step 3: New starting compound: Aminoimidazole ribotide <=> 4-Amino-2-methyl-5-(phosphooxymethyl)pyrimidine. Aminoimidazole ribotide + S-Adenosyl-L-methionine <=> 4-Amino-2-methyl-5-(phosphooxymethyl)pyrimidine + 5'-Deoxyadenosine + L-Methionine + Formate + CO (R03472, EC 4.1.99.17). Catalysed by phosphomethylpyrimidine synthase: thiC (DFR85_09775).
Step 4: 4-Amino-2-methyl-5-(phosphooxymethyl)pyrimidine <=> 4-Amino-5-hydroxymethyl-2-methylpyrimidine diphosphate. ATP + 4-Amino-2-methyl-5-(phosphooxymethyl)pyrimidine <=> ADP + 4-Amino-5-hydroxymethyl-2-methylpyrimidine diphosphate (R04509, EC 2.7.4.7). Catalysed by hydroxymethylpyrimidine kinase / phosphomethylpyrimidine kinase / thiamine-phosphate diphosphorylase: thiD (DFR85_00670).
Step 5: 4-Amino-5-hydroxymethyl-2-methylpyrimidine diphosphate + 2-(2-Carboxy-4-methylthiazol-5-yl)ethyl phosphate <=> Thiamin monophosphate. 4-Amino-5-hydroxymethyl-2-methylpyrimidine diphosphate + 2-(2-Carboxy-4-methylthiazol-5-yl)ethyl phosphate <=> Thiamin monophosphate + Diphosphate + CO2 (R10712, EC 2.5.1.3). Catalysed by hydroxymethylpyrimidine kinase / phosphomethylpyrimidine kinase / thiamine-phosphate diphosphorylase: thiD.
Step 6: Thiamin monophosphate <=> Thiamin diphosphate. Reaction R00617.

[Reaction sequence 15 (genes listed for only part of it)]
Step 1: IMP <=> N6-(1,2-Dicarboxyethyl)-AMP. GTP + IMP + L-Aspartate <=> GDP + Orthophosphate + N6-(1,2-Dicarboxyethyl)-AMP (R01135, EC 6.3.4.4). Catalysed by adenylosuccinate synthase: DFR85_07645.
Step 2: N6-(1,2-Dicarboxyethyl)-AMP <=> AMP. Reaction R01083.
Step 3: AMP => ADP. Reaction R00127 or R00333.
Step 4: ADP <=> ATP. ATP + NDP <=> ADP + Nucleoside triphosphate (R00331, EC 2.7.4.6). Catalysed by nucleoside-diphosphate kinase: DFR85_07720.

[Reaction sequence 16 (genes listed for only part of it)]
Step 1: D-Glucose 1-phosphate <=> dTDP-glucose. Reaction R02328.
Step 2: dTDP-glucose <=> dTDP-4-oxo-6-deoxy-D-glucose. dTDP-glucose <=> dTDP-4-oxo-6-deoxy-D-glucose + H2O (R06513, EC 4.2.1.46). Catalysed by dTDP-glucose 4,6-dehydratase: rfbB (DFR85_12050).
Step 3: dTDP-4-oxo-6-deoxy-D-glucose <=> dTDP-4-dehydro-beta-L-rhamnose (R06514, EC 5.1.3.13). Catalysed by dTDP-4-dehydrorhamnose 3,5-epimerase: rfbC (DFR85_12040).
Step 4: dTDP-4-dehydro-beta-L-rhamnose <=> dTDP-L-rhamnose. Reaction R02777.

[Reaction sequence 17 (genes listed for only part of it)]
Step 1: D-Fructose 6-phosphate <=> D-Glucosamine 6-phosphate. L-Glutamine + D-Fructose 6-phosphate <=> L-Glutamate + D-Glucosamine 6-phosphate (R00768, EC 2.6.1.16). Catalysed by glutamine---fructose-6-phosphate transaminase (isomerizing): glmS (DFR85_04205), glmS (DFR85_09955).
Step 2: D-Glucosamine 6-phosphate <=> alpha-D-Glucosamine 1-phosphate. alpha-D-Glucosamine 1-phosphate <=> D-Glucosamine 6-phosphate (R02060, EC 5.4.2.10). Catalysed by phosphogalactosamine/phosphoglucosamine mutase: glmM (DFR85_06850).
Step 3: alpha-D-Glucosamine 1-phosphate <=> N-Acetyl-alpha-D-glucosamine 1-phosphate. Reaction R05332.
Step 4: N-Acetyl-alpha-D-glucosamine 1-phosphate <=> UDP-N-acetyl-alpha-D-glucosamine. Reaction R00416.

[Reaction sequence 18]
Step 1: Acetyl-CoA <=> Pyruvate. Reaction R01196 (DFR85_02440, DFR85_13880, DFR85_02435, DFR85_13885, DFR85_02445, DFR85_13875, DFR85_02450, DFR85_13870, DFR85_02180, DFR85_12545, DFR85_02175, DFR85_12540), as in the alternative to steps 1-3 of reaction sequence 13.
Step 2: Pyruvate <=> Phosphoenolpyruvate. ATP + Pyruvate + H2O <=> AMP + Phosphoenolpyruvate + Orthophosphate (R00199, EC 2.7.9.2). Catalysed by pyruvate, water dikinase: ppsA (DFR85_10605), DFR85_12260.
Step 3: Phosphoenolpyruvate <=> Oxaloacetate. Orthophosphate + Oxaloacetate <=> H2O + Phosphoenolpyruvate + CO2 (R00345, EC 4.1.1.31). Catalysed by phosphoenolpyruvate carboxylase: DFR85_01220.
Step 4: Oxaloacetate <=> (S)-Malate. Reaction R00342 (DFR85_15840), as in step 10 of reaction sequence 2.
Step 5: (S)-Malate <=> Fumarate. Reaction R01082 (DFR85_11775), as in step 9 of reaction sequence 2.
Step 6: Fumarate <=> Succinate. Reaction R02164 (DFR85_06080, sdhB, DFR85_06085, DFR85_03555, DFR85_06090, DFR85_06095), as in step 8 of reaction sequence 2.
Step 7: Succinate <=> Succinyl-CoA. Reaction R00405 (sucD, DFR85_11300), as in step 7 of reaction sequence 2.
Step 8: Succinyl-CoA <=> Succinate semialdehyde. Reaction R09280 (asd, DFR85_12665, DFR85_14580), as in step 10 of reaction sequence 1.
Step 9: Succinate semialdehyde <=> 4-Hydroxybutanoic acid. Reaction R09281 (DFR85_01155), as in step 11 of reaction sequence 1.
Step 10: 4-Hydroxybutanoic acid <=> 4-Hydroxybutyryl-CoA. Reaction R09279 (DFR85_15495, DFR85_01145, DFR85_14760), as in step 12 of reaction sequence 1.
Step 11: 4-Hydroxybutyryl-CoA <=> Crotonoyl-CoA. Reaction R10782 (DFR85_01140, DFR85_12315), as in step 13 of reaction sequence 1.
Step 12: Crotonoyl-CoA <=> (S)-3-Hydroxybutanoyl-CoA. Reaction R03026 (DFR85_15385, DFR85_01150, DFR85_14610), as in step 14 of reaction sequence 1.
Step 13: (S)-3-Hydroxybutanoyl-CoA <=> Acetoacetyl-CoA. Reaction R01975 (DFR85_01150, DFR85_14610), as in step 15 of reaction sequence 1.
Step 14: Acetoacetyl-CoA <=> Acetyl-CoA. Reaction R00238 (DFR85_00610, DFR85_10215, DFR85_13830, DFR85_13835, DFR85_14625, DFR85_15335, DFR85_15390), as in step 16 of reaction sequence 1.

[Reaction sequence 19 (genes listed for only part of it)]
Step 1: 5-Phospho-alpha-D-ribose 1-diphosphate <=> 1-(5-Phospho-D-ribosyl)-ATP. 1-(5-Phospho-D-ribosyl)-ATP + Diphosphate <=> ATP + 5-Phospho-alpha-D-ribose 1-diphosphate (R01071, EC 2.4.2.17). Catalysed by ATP phosphoribosyltransferase: DFR85_09455.
Step 2: 1-(5-Phospho-D-ribosyl)-ATP <=> Phosphoribosyl-AMP. 1-(5-Phospho-D-ribosyl)-ATP + H2O <=> Phosphoribosyl-AMP + Diphosphate (R04035, EC 3.6.1.31). Catalysed by phosphoribosyl-ATP pyrophosphohydrolase: hisE (DFR85_09430).
Step 3: Phosphoribosyl-AMP <=> 5-(5-Phospho-D-ribosylaminoformimino)-1-(5-phosphoribosyl)-imidazole-4-carboxamide. Phosphoribosyl-AMP + H2O <=> 5-(5-Phospho-D-ribosylaminoformimino)-1-(5-phosphoribosyl)-imidazole-4-carboxamide (R04037, EC 3.5.4.19). Catalysed by phosphoribosyl-AMP cyclohydrolase: hisI (DFR85_09420).
Step 4: 5-(5-Phospho-D-ribosylaminoformimino)-1-(5-phosphoribosyl)-imidazole-4-carboxamide <=> N-(5'-Phospho-D-1'-ribulosylformimino)-5-amino-1-(5''-phospho-D-ribosyl)-4-imidazolecarboxamide. Reaction R04640.
Step 5: N-(5'-Phospho-D-1'-ribulosylformimino)-5-amino-1-(5''-phospho-D-ribosyl)-4-imidazolecarboxamide <=> D-erythro-1-(Imidazol-4-yl)glycerol 3-phosphate. N-(5'-Phospho-D-1'-ribulosylformimino)-5-amino-1-(5''-phospho-D-ribosyl)-4-imidazolecarboxamide + L-Glutamine <=> D-erythro-1-(Imidazol-4-yl)glycerol 3-phosphate + 1-(5'-Phosphoribosyl)-5-amino-4-imidazolecarboxamide + L-Glutamate (R04558, EC 4.3.2.10). Catalysed by imidazole glycerol-phosphate synthase subunit HisF: hisF (DFR85_09440); imidazole glycerol-phosphate synthase subunit HisH: hisH (DFR85_09425).
Step 6: D-erythro-1-(Imidazol-4-yl)glycerol 3-phosphate <=> 3-(Imidazol-4-yl)-2-oxopropyl phosphate. D-erythro-1-(Imidazol-4-yl)glycerol 3-phosphate <=> 3-(Imidazol-4-yl)-2-oxopropyl phosphate + H2O (R03457, EC 4.2.1.19). Catalysed by imidazoleglycerol-phosphate dehydratase: hisBd (DFR85_09445).
Step 7: 3-(Imidazol-4-yl)-2-oxopropyl phosphate <=> L-Histidinol phosphate. L-Histidinol phosphate + 2-Oxoglutarate <=> 3-(Imidazol-4-yl)-2-oxopropyl phosphate + L-Glutamate (R03243, EC 2.6.1.9). Catalysed by histidinol-phosphate aminotransferase: hisC (DFR85_09460).
Step 8: L-Histidinol phosphate <=> L-Histidinol. Reaction R03013.
Step 9: L-Histidinol <=> L-Histidinal. L-Histidinol + NAD+ <=> L-Histidinal + NADH + H+ (R03012, EC 1.1.1.23). Catalysed by histidinol dehydrogenase: hisD (DFR85_09435).

This pathway is Metabolic pathways - Acidianus brierleyi.
KEGG pathway abri01100
Class: Pathway map
